Thermotoga maritima MSB8 (gregmedlock/community_modeling): Threonine Metabolism
Organism: Thermotoga maritima MSB8
8 reactions and 8 genes.

reaction | equation | compartment | EC | gene rule | PMID
Aspartate kinase | L-Aspartate + ATP ⇌ 4-Phospho-L-aspartate + ADP | cytosol | 2.7.2.4 | TM1518 or TM0547 | -
Aspartate-semialdehyde dehydrogenase | L-Aspartate 4-semialdehyde + NADP+ + Phosphate ⇌ 4-Phospho-L-aspartate + H+ + NADPH | cytosol | 1.2.1.11 | TM1523 | -
Homoserine dehydrogenase (NADPH) | L-Homoserine + NADP+ ⇌ L-Aspartate 4-semialdehyde + H+ + NADPH | cytosol | 1.1.1.3 | TM0547 | -
Homoserine kinase | ATP + L-Homoserine → ADP + H+ + O-Phospho-L-homoserine | cytosol | 2.7.1.39 | TM0545 | -
Threonine synthase | H2O + O-Phospho-L-homoserine → Phosphate + L-Threonine | cytosol | 4.2.3.1 | TM0546 | -
L-threonine deaminase | L-Threonine → 2-Oxobutanoate + Ammonium | cytosol | 4.3.1.19 | TM0356 | -
Threonyl-tRNA synthetase | ATP + L-Threonine + TRNA(Thr) → AMP + Diphosphate + L-Threonyl-tRNA(Thr) | cytosol | 6.1.1.3 | thrS | -
L-allo-Threonine Aldolase | L-Allo-threonine ⇌ Acetaldehyde + Glycine | cytosol | - | TM1744 | -